Exopolysaccharide biosynthesis - Staphylococcus aureus subsp. aureus JKD6008 (MRSA/VISA)
KEGG pathway suk00543
Organism: Staphylococcus aureus subsp. aureus JKD6008 (MRSA/VISA) (Prokaryotes > Bacteria > Bacilli > Staphylococcus)
Genes are placed on KEGG's reference pathway by orthology. The organism may not use every step.
Class: Metabolism > Glycan biosynthesis and metabolism

## Genes
SAA6008_00762: glycosyl transferase [K02851; EC 2.7.8.33, 2.7.8.35]
icaA (SAA6008_02726): intercellular adhesion protein icaA [K11936; EC 2.4.1.-]
cysE (SAA6008_00535): serine O-acetyltransferase [K00640; EC 2.3.1.30]
